One subsystem of halo_metacycmodel_60 (Halo-GEM), a genome-scale metabolic model of an organism that the file does not name: 3 reactions and 3 genes.

1. histidase, EC 4.3.1.3
   L-histidine -> ammonium + urocanate  (system)
   Genes: g0497

2. urocanase, EC 4.2.1.49
   urocanate + H2O -> 4-imidazolone-5-propanoate  (system)
   Genes: g0496

3. imidazolone-5-propionate hydrolase;imidazole propionase;imidazolonepropionase, EC 3.5.2.7
   4-imidazolone-5-propanoate + H2O -> N-formimino-L-glutamate  (system)
   Genes: g0494
   Evidence: PMID 16990261

Subsystem: L-histidine degradation II